Butanoate metabolism - Bifidobacterium animalis subsp. lactis Bl12
KEGG pathway bani00650
Organism: Bifidobacterium animalis subsp. lactis Bl12 (Prokaryotes > Bacteria > Actinomycetota > Bifidobacterium)
Projected from a reference pathway through KEGG orthologs, so not all of it need apply to this organism.
Class: Metabolism > Carbohydrate metabolism

Reactions:
Succinate <=> Fumarate. Quinone + Succinate <=> Hydroquinone + Fumarate (R02164, EC 1.3.5.1). Catalysed by succinate dehydrogenase flavoprotein subunit: BL12_05320; succinate dehydrogenase iron-sulfur subunit: BL12_05325.
Pyruvate => Acetyl-CoA. Acetyl-CoA + Formate <=> CoA + Pyruvate (R00212, EC 2.3.1.54). Catalysed by formate C-acetyltransferase: pflB (BL12_05395).
Pyruvate => (S)-2-Acetolactate. (S)-2-Acetolactate + CO2 <=> 2 Pyruvate (R00226, EC 2.2.1.6). Catalysed by acetolactate synthase I/II/III large subunit: BL12_01390; acetolactate synthase I/III small subunit: ilvN (BL12_01385).
(R)-Acetoin <=> (R,R)-Butane-2,3-diol. (R,R)-Butane-2,3-diol + NAD+ <=> (R)-Acetoin + NADH + H+ (R02946, EC 1.1.1.4). Catalysed by meso-butanediol dehydrogenase / (S,S)-butanediol dehydrogenase / diacetyl reductase: BL12_03635.
Diacetyl => (R)-Acetoin. (R)-Acetoin + NAD+ <=> Diacetyl + NADH + H+ (R02855, EC 1.1.1.303). Catalysed by meso-butanediol dehydrogenase / (S,S)-butanediol dehydrogenase / diacetyl reductase: BL12_03635.
Diacetyl => (S)-Acetoin. Diacetyl + NADH + H+ <=> (S)-Acetoin + NAD+ (R09078, EC 1.1.1.304). Catalysed by meso-butanediol dehydrogenase / (S,S)-butanediol dehydrogenase / diacetyl reductase: BL12_03635.
(S)-Acetoin <=> (S,S)-Butane-2,3-diol. (S,S)-Butane-2,3-diol + NAD+ <=> (S)-Acetoin + NADH + H+ (R03707, EC 1.1.1.76). Catalysed by meso-butanediol dehydrogenase / (S,S)-butanediol dehydrogenase / diacetyl reductase: BL12_03635.
Butanal => Butanoyl-CoA. Butanal + CoA + NAD+ <=> Butanoyl-CoA + NADH + H+ (R01172, EC 1.2.1.10). Catalysed by acetaldehyde dehydrogenase / alcohol dehydrogenase: adhE (BL12_01900).
meso-2,3-Butanediol <=> (R)-Acetoin. meso-2,3-Butanediol + NAD+ <=> (R)-Acetoin + NADH + H+ (R10505, EC 1.1.1.-). Catalysed by meso-butanediol dehydrogenase / (S,S)-butanediol dehydrogenase / diacetyl reductase: BL12_03635.
